One subsystem of RA9 (SystemsBioinformatics/pub-data), a genome-scale metabolic model of Pseudomonas putida KT2440: 7 reactions and 6 genes.

reaction | equation | compartment | EC | gene rule | PMID
phosphoglycerate kinase;3-phosphoglycerate kinase | ATP + 3-phospho-D-glycerate ⇌ ADP + 3-phospho-D-glyceroyl-phosphate | system | 2.7.2.3 | PP_4963 | -
fructose 1,6-bisphosphatase;fructose-1,6-bisphosphatase;fructose-1,6-biphosphate phosphatase | fructose 1,6-bisphosphate + H2O → beta-D-fructofuranose 6-phosphate + phosphate | system | 3.1.3.11 | PP_5040 | -
transketolase;D-fructose 6-phosphate:D-glyceraldehyde-3-phosphate glycolaldehydetransferase | D-erythrose 4-phosphate + D-xylulose 5-phosphate ⇌ beta-D-fructofuranose 6-phosphate + D-glyceraldehyde 3-phosphate | system | 2.2.1.1 | PP_4965 | -
triosephosphate isomerase;triose-phosphate isomerase;D-glyceraldehyde-3-phosphate aldose-ketose-isomerase;triose phosphate isomerase | D-glyceraldehyde 3-phosphate ⇌ glycerone phosphate | system | 5.3.1.1 | PP_4715 | -
sedoheptulose-7-phosphate:D-glyceraldehyde-3-phosphate glycoaldehyde transferase;transketolase | Sedoheptulose7-phosphate + D-glyceraldehyde 3-phosphate ⇌ ribose-5-phosphate + D-xylulose 5-phosphate | system | 2.2.1.1 | PP_4965 | -
ribose-5-phosphate isomerase A;ribose 5-phosphate isomerase | ribose-5-phosphate ⇌ D-ribulose 5-phosphate | system | 5.3.1.6 | PP_5150 | -
ribulose phosphate 3-epimerase;ribulose-phosphate 3-epimerase;pentose-5-phosphate 3-epimerase | D-ribulose 5-phosphate ⇌ D-xylulose 5-phosphate | system | 5.1.3.1 | PP_0415 | -

Subsystem: Calvin-Benson-Bassham cycle